One subsystem of KBase model GCF_000019345.1, a genome-scale metabolic model of Ureaplasma parvum serovar 3 str. ATCC 27815: 3 reactions.
The model file names no subsystems; reactions are grouped by the subsystem or pathway that their identifiers have in BiGG, VMH, KEGG or MetaCyc, so a group may be only a fragment of its pathway.

reaction | equation | compartment | EC | gene rule | PMID
D-Glutamate:oxygen oxidoreductase (deaminating) | NH3 + 2-Oxoglutarate + H2O2 => H2O + O2 + D-Glutamate | cytosol | 1.4.3.15, 1.4.3.7 | - | -
UDP-N-acetylmuramoyl-L-alanine:D-glutamate ligase(ADP-forming) | ATP + D-Glutamate + UDP-N-acetylmuramoyl-L-alanine => ADP + Phosphate + H+ + UDP-N-acetylmuramoyl-L-alanyl-D-glutamate | cytosol | 6.3.2.9 | - | -
UDP-N-acetylmuramate:L-alanine ligase (ADP-forming) | ATP + L-Alanine + UDP-MurNAc => ADP + Phosphate + H+ + UDP-N-acetylmuramoyl-L-alanine | cytosol | 6.3.2.8 | - | -

Subsystem: D-Glutamine and D-glutamate metabolism